A KEGG organism pathway
Organism: Weissella soli (Prokaryotes > Bacteria > Bacilli > Weissella)
Projected from a reference pathway through KEGG orthologs, so not all of it need apply to this organism.
Only part of this genome's gene assignments is listed here. (part 1 of 4)

## Reaction sequence 1
1) Acetyl-[acyl-carrier protein] + Malonyl-[acyl-carrier protein] <=> Acetoacetyl-[acp]. Acetyl-[acyl-carrier protein] + Malonyl-[acyl-carrier protein] <=> Acetoacetyl-[acp] + CO2 + Acyl-carrier protein (R04355, EC 2.3.1.179). Catalysed by 3-oxoacyl-[acyl-carrier-protein] synthase II: fabF (WSWS_00363).
2) Acetoacetyl-[acp] <=> (3R)-3-Hydroxybutanoyl-[acyl-carrier protein]. (3R)-3-Hydroxybutanoyl-[acyl-carrier protein] + NADP+ <=> Acetoacetyl-[acp] + NADPH + H+ (R04533, EC 1.1.1.100). Catalysed by 3-oxoacyl-[acyl-carrier protein] reductase: idnO (WSWS_00362), WSWS_01299.
3) (3R)-3-Hydroxybutanoyl-[acyl-carrier protein] <=> But-2-enoyl-[acyl-carrier protein]. (3R)-3-Hydroxybutanoyl-[acyl-carrier protein] <=> But-2-enoyl-[acyl-carrier protein] + H2O (R04428, EC 4.2.1.59). Catalysed by 3-hydroxyacyl-[acyl-carrier-protein] dehydratase: fabZ (WSWS_00356), WSWS_00365.
4) But-2-enoyl-[acyl-carrier protein] <=> Butyryl-[acp]. Butyryl-[acp] + NAD+ <=> But-2-enoyl-[acyl-carrier protein] + NADH + H+ (R04429, EC 1.3.1.9). Catalysed by enoyl-[acyl-carrier protein] reductase II: fabK (WSWS_00360).
5) Butyryl-[acp] + Malonyl-[acyl-carrier protein] <=> 3-Oxohexanoyl-[acp]. Butyryl-[acp] + Malonyl-[acyl-carrier protein] <=> 3-Oxohexanoyl-[acp] + CO2 + Acyl-carrier protein (R04952, EC 2.3.1.179). Catalysed by 3-oxoacyl-[acyl-carrier-protein] synthase II: fabF.
6) 3-Oxohexanoyl-[acp] <=> (3R)-3-Hydroxyhexanoyl-[acyl-carrier protein]. (3R)-3-Hydroxyhexanoyl-[acyl-carrier protein] + NADP+ <=> 3-Oxohexanoyl-[acp] + NADPH + H+ (R04953, EC 1.1.1.100). Catalysed by 3-oxoacyl-[acyl-carrier protein] reductase: idnO, WSWS_01299.
7) (3R)-3-Hydroxyhexanoyl-[acyl-carrier protein] <=> trans-Hex-2-enoyl-[acp]. (3R)-3-Hydroxyhexanoyl-[acyl-carrier protein] <=> trans-Hex-2-enoyl-[acp] + H2O (R04954, EC 4.2.1.59). Catalysed by 3-hydroxyacyl-[acyl-carrier-protein] dehydratase: fabZ, WSWS_00365.
8) trans-Hex-2-enoyl-[acp] <=> Hexanoyl-[acp]. Hexanoyl-[acp] + NAD+ <=> trans-Hex-2-enoyl-[acp] + NADH + H+ (R04955, EC 1.3.1.9). Catalysed by enoyl-[acyl-carrier protein] reductase II: fabK.
9) Hexanoyl-[acp] + Malonyl-[acyl-carrier protein] <=> 3-Oxooctanoyl-[acp]. Hexanoyl-[acp] + Malonyl-[acyl-carrier protein] <=> 3-Oxooctanoyl-[acp] + CO2 + Acyl-carrier protein (R04957, EC 2.3.1.179). Catalysed by 3-oxoacyl-[acyl-carrier-protein] synthase II: fabF.
10) 3-Oxooctanoyl-[acp] <=> (3R)-3-Hydroxyoctanoyl-[acyl-carrier protein]. (3R)-3-Hydroxyoctanoyl-[acyl-carrier protein] + NADP+ <=> 3-Oxooctanoyl-[acp] + NADPH + H+ (R04536, EC 1.1.1.100). Catalysed by 3-oxoacyl-[acyl-carrier protein] reductase: idnO, WSWS_01299.
11) (3R)-3-Hydroxyoctanoyl-[acyl-carrier protein] <=> trans-Oct-2-enoyl-[acp]. (3R)-3-Hydroxyoctanoyl-[acyl-carrier protein] <=> trans-Oct-2-enoyl-[acp] + H2O (R04537, EC 4.2.1.59). Catalysed by 3-hydroxyacyl-[acyl-carrier-protein] dehydratase: fabZ, WSWS_00365.
12) trans-Oct-2-enoyl-[acp] <=> Octanoyl-[acp]. Octanoyl-[acp] + NAD+ <=> trans-Oct-2-enoyl-[acp] + NADH + H+ (R04958, EC 1.3.1.9). Catalysed by enoyl-[acyl-carrier protein] reductase II: fabK.
13) Octanoyl-[acp] + Malonyl-[acyl-carrier protein] <=> 3-Oxodecanoyl-[acp]. Octanoyl-[acp] + Malonyl-[acyl-carrier protein] <=> 3-Oxodecanoyl-[acp] + CO2 + Acyl-carrier protein (R04960, EC 2.3.1.179). Catalysed by 3-oxoacyl-[acyl-carrier-protein] synthase II: fabF.
14) 3-Oxodecanoyl-[acp] <=> (3R)-3-Hydroxydecanoyl-[acyl-carrier protein]. (3R)-3-Hydroxydecanoyl-[acyl-carrier protein] + NADP+ <=> 3-Oxodecanoyl-[acp] + NADPH (R04534, EC 1.1.1.100). Catalysed by 3-oxoacyl-[acyl-carrier protein] reductase: idnO, WSWS_01299.
15) (3R)-3-Hydroxydecanoyl-[acyl-carrier protein] <=> trans-Dec-2-enoyl-[acp]. (3R)-3-Hydroxydecanoyl-[acyl-carrier protein] <=> trans-Dec-2-enoyl-[acp] + H2O (R04535, EC 4.2.1.59). Catalysed by 3-hydroxyacyl-[acyl-carrier-protein] dehydratase: fabZ, WSWS_00365.
16) trans-Dec-2-enoyl-[acp] <=> Decanoyl-[acp]. Decanoyl-[acp] + NAD+ <=> trans-Dec-2-enoyl-[acp] + NADH + H+ (R04961, EC 1.3.1.9). Catalysed by enoyl-[acyl-carrier protein] reductase II: fabK.
17) Decanoyl-[acp] + Malonyl-[acyl-carrier protein] <=> 3-Oxododecanoyl-[acp]. Decanoyl-[acp] + Malonyl-[acyl-carrier protein] <=> 3-Oxododecanoyl-[acp] + CO2 + Acyl-carrier protein (R04963, EC 2.3.1.179). Catalysed by 3-oxoacyl-[acyl-carrier-protein] synthase II: fabF.
18) 3-Oxododecanoyl-[acp] <=> (3R)-3-Hydroxydodecanoyl-[acyl-carrier protein]. (3R)-3-Hydroxydodecanoyl-[acyl-carrier protein] + NADP+ <=> 3-Oxododecanoyl-[acp] + NADPH + H+ (R04964, EC 1.1.1.100). Catalysed by 3-oxoacyl-[acyl-carrier protein] reductase: idnO, WSWS_01299.
19) (3R)-3-Hydroxydodecanoyl-[acyl-carrier protein] <=> trans-Dodec-2-enoyl-[acp]. (3R)-3-Hydroxydodecanoyl-[acyl-carrier protein] <=> trans-Dodec-2-enoyl-[acp] + H2O (R04965, EC 4.2.1.59). Catalysed by 3-hydroxyacyl-[acyl-carrier-protein] dehydratase: fabZ, WSWS_00365.
20) trans-Dodec-2-enoyl-[acp] <=> Dodecanoyl-[acyl-carrier protein]. Dodecanoyl-[acyl-carrier protein] + NAD+ <=> trans-Dodec-2-enoyl-[acp] + NADH + H+ (R04724, EC 1.3.1.9). Catalysed by enoyl-[acyl-carrier protein] reductase II: fabK.
21) Dodecanoyl-[acyl-carrier protein] + Malonyl-[acyl-carrier protein] <=> 3-Oxotetradecanoyl-[acp]. Dodecanoyl-[acyl-carrier protein] + Malonyl-[acyl-carrier protein] <=> 3-Oxotetradecanoyl-[acp] + CO2 + Acyl-carrier protein (R04726, EC 2.3.1.179). Catalysed by 3-oxoacyl-[acyl-carrier-protein] synthase II: fabF.
22) 3-Oxotetradecanoyl-[acp] <=> (3R)-3-Hydroxytetradecanoyl-[acyl-carrier protein]. (3R)-3-Hydroxytetradecanoyl-[acyl-carrier protein] + NADP+ <=> 3-Oxotetradecanoyl-[acp] + NADPH + H+ (R04566, EC 1.1.1.100). Catalysed by 3-oxoacyl-[acyl-carrier protein] reductase: idnO, WSWS_01299.
23) (3R)-3-Hydroxytetradecanoyl-[acyl-carrier protein] <=> trans-Tetradec-2-enoyl-[acp]. (3R)-3-Hydroxytetradecanoyl-[acyl-carrier protein] <=> trans-Tetradec-2-enoyl-[acp] + H2O (R04568, EC 4.2.1.59). Catalysed by 3-hydroxyacyl-[acyl-carrier-protein] dehydratase: fabZ, WSWS_00365.
24) trans-Tetradec-2-enoyl-[acp] <=> Tetradecanoyl-[acp]. Tetradecanoyl-[acp] + NAD+ <=> trans-Tetradec-2-enoyl-[acp] + NADH + H+ (R04966, EC 1.3.1.9). Catalysed by enoyl-[acyl-carrier protein] reductase II: fabK.
25) Tetradecanoyl-[acp] + Malonyl-[acyl-carrier protein] <=> 3-Oxohexadecanoyl-[acp]. Tetradecanoyl-[acp] + Malonyl-[acyl-carrier protein] <=> 3-Oxohexadecanoyl-[acp] + CO2 + Acyl-carrier protein (R04968, EC 2.3.1.179). Catalysed by 3-oxoacyl-[acyl-carrier-protein] synthase II: fabF.
26) 3-Oxohexadecanoyl-[acp] <=> (3R)-3-Hydroxypalmitoyl-[acyl-carrier protein]. (3R)-3-Hydroxypalmitoyl-[acyl-carrier protein] + NADP+ <=> 3-Oxohexadecanoyl-[acp] + NADPH + H+ (R04543, EC 1.1.1.100). Catalysed by 3-oxoacyl-[acyl-carrier protein] reductase: idnO, WSWS_01299.
27) (3R)-3-Hydroxypalmitoyl-[acyl-carrier protein] <=> trans-Hexadec-2-enoyl-[acp]. (3R)-3-Hydroxypalmitoyl-[acyl-carrier protein] <=> trans-Hexadec-2-enoyl-[acp] + H2O (R04544, EC 4.2.1.59). Catalysed by 3-hydroxyacyl-[acyl-carrier-protein] dehydratase: fabZ, WSWS_00365.
28) trans-Hexadec-2-enoyl-[acp] <=> Hexadecanoyl-[acp]. Hexadecanoyl-[acp] + NAD+ <=> trans-Hexadec-2-enoyl-[acp] + NADH + H+ (R04969, EC 1.3.1.9). Catalysed by enoyl-[acyl-carrier protein] reductase II: fabK.

## Reaction sequence 2
1) 5-Phospho-alpha-D-ribose 1-diphosphate + L-Glutamine <=> 5-Phosphoribosylamine. 5-Phosphoribosylamine + Diphosphate + L-Glutamate <=> L-Glutamine + 5-Phospho-alpha-D-ribose 1-diphosphate + H2O (R01072, EC 2.4.2.14). Catalysed by amidophosphoribosyltransferase: purF (WSWS_00397).
2) 5-Phosphoribosylamine <=> 5'-Phosphoribosylglycinamide. ATP + 5-Phosphoribosylamine + Glycine <=> ADP + Orthophosphate + 5'-Phosphoribosylglycinamide (R04144, EC 6.3.4.13). Catalysed by phosphoribosylamine---glycine ligase: purD (WSWS_00401).
3) 5'-Phosphoribosylglycinamide <=> 5'-Phosphoribosyl-N-formylglycinamide. 10-Formyltetrahydrofolate + 5'-Phosphoribosylglycinamide <=> Tetrahydrofolate + 5'-Phosphoribosyl-N-formylglycinamide (R04325, EC 2.1.2.2). Catalysed by phosphoribosylglycinamide formyltransferase 1: purN (WSWS_00399).
4) 5'-Phosphoribosyl-N-formylglycinamide <=> 2-(Formamido)-N1-(5'-phosphoribosyl)acetamidine. ATP + 5'-Phosphoribosyl-N-formylglycinamide + L-Glutamine + H2O <=> ADP + Orthophosphate + 2-(Formamido)-N1-(5'-phosphoribosyl)acetamidine + L-Glutamate (R04463, EC 6.3.5.3). Catalysed by phosphoribosylformylglycinamidine synthase subunit PurS: purL (WSWS_00394); phosphoribosylformylglycinamidine synthase subunit PurQ / glutaminase: WSWS_00395; phosphoribosylformylglycinamidine synthase subunit PurL: WSWS_00396.
5) 2-(Formamido)-N1-(5'-phosphoribosyl)acetamidine <=> Aminoimidazole ribotide. ATP + 2-(Formamido)-N1-(5'-phosphoribosyl)acetamidine <=> ADP + Orthophosphate + Aminoimidazole ribotide (R04208, EC 6.3.3.1). Catalysed by phosphoribosylformylglycinamidine cyclo-ligase: purM (WSWS_00398).
6) Aminoimidazole ribotide <=> 5-Carboxyamino-1-(5-phospho-D-ribosyl)imidazole. ATP + Aminoimidazole ribotide + HCO3- <=> ADP + Orthophosphate + 5-Carboxyamino-1-(5-phospho-D-ribosyl)imidazole (R07404, EC 6.3.4.18). Catalysed by 5-(carboxyamino)imidazole ribonucleotide synthase: purK (WSWS_00392), WSWS_01168.
7) 5-Carboxyamino-1-(5-phospho-D-ribosyl)imidazole <=> 1-(5-Phospho-D-ribosyl)-5-amino-4-imidazolecarboxylate (R07405, EC 5.4.99.18). Catalysed by 5-(carboxyamino)imidazole ribonucleotide mutase: purE (WSWS_00391).
8) 1-(5-Phospho-D-ribosyl)-5-amino-4-imidazolecarboxylate <=> 1-(5'-Phosphoribosyl)-5-amino-4-(N-succinocarboxamide)-imidazole. ATP + 1-(5-Phospho-D-ribosyl)-5-amino-4-imidazolecarboxylate + L-Aspartate <=> ADP + Orthophosphate + 1-(5'-Phosphoribosyl)-5-amino-4-(N-succinocarboxamide)-imidazole (R04591, EC 6.3.2.6). Catalysed by phosphoribosylaminoimidazole-succinocarboxamide synthase: purC (WSWS_00393).
9) 1-(5'-Phosphoribosyl)-5-amino-4-(N-succinocarboxamide)-imidazole <=> 1-(5'-Phosphoribosyl)-5-amino-4-imidazolecarboxamide. 1-(5'-Phosphoribosyl)-5-amino-4-(N-succinocarboxamide)-imidazole <=> Fumarate + 1-(5'-Phosphoribosyl)-5-amino-4-imidazolecarboxamide (R04559, EC 4.3.2.2). Catalysed by adenylosuccinate lyase: purB (WSWS_00355).
10) 1-(5'-Phosphoribosyl)-5-amino-4-imidazolecarboxamide <=> 1-(5'-Phosphoribosyl)-5-formamido-4-imidazolecarboxamide. 10-Formyltetrahydrofolate + 1-(5'-Phosphoribosyl)-5-amino-4-imidazolecarboxamide <=> Tetrahydrofolate + 1-(5'-Phosphoribosyl)-5-formamido-4-imidazolecarboxamide (R04560, EC 2.1.2.3). Catalysed by phosphoribosylaminoimidazolecarboxamide formyltransferase / IMP cyclohydrolase: purH (WSWS_00400).
11) 1-(5'-Phosphoribosyl)-5-formamido-4-imidazolecarboxamide <=> IMP. IMP + H2O <=> 1-(5'-Phosphoribosyl)-5-formamido-4-imidazolecarboxamide (R01127, EC 3.5.4.10). Catalysed by phosphoribosylaminoimidazolecarboxamide formyltransferase / IMP cyclohydrolase: purH.

## Reaction sequence 3
1) Chorismate <=> Isochorismate (R01717, EC 5.4.4.2). Catalysed by menaquinone-specific isochorismate synthase: menF (WSWS_01291).
2) Isochorismate <=> 2-Succinyl-5-enolpyruvyl-6-hydroxy-3-cyclohexene-1-carboxylate. Isochorismate + 2-Oxoglutarate <=> 2-Succinyl-5-enolpyruvyl-6-hydroxy-3-cyclohexene-1-carboxylate + CO2 (R08165, EC 2.2.1.9). Catalysed by 2-succinyl-5-enolpyruvyl-6-hydroxy-3-cyclohexene-1-carboxylate synthase: menD (WSWS_01290).
3) 2-Succinyl-5-enolpyruvyl-6-hydroxy-3-cyclohexene-1-carboxylate <=> (1R,6R)-6-Hydroxy-2-succinylcyclohexa-2,4-diene-1-carboxylate. 2-Succinyl-5-enolpyruvyl-6-hydroxy-3-cyclohexene-1-carboxylate <=> (1R,6R)-6-Hydroxy-2-succinylcyclohexa-2,4-diene-1-carboxylate + Pyruvate (R08166, EC 4.2.99.20). Catalysed by 2-succinyl-6-hydroxy-2,4-cyclohexadiene-1-carboxylate synthase: menH (WSWS_01289).
4) (1R,6R)-6-Hydroxy-2-succinylcyclohexa-2,4-diene-1-carboxylate <=> 2-Succinylbenzoate. 2-Succinylbenzoate + H2O <=> (1R,6R)-6-Hydroxy-2-succinylcyclohexa-2,4-diene-1-carboxylate (R04031, EC 4.2.1.113). Catalysed by o-succinylbenzoate synthase: menC (WSWS_01288).
5) 2-Succinylbenzoate <=> 2-Succinylbenzoyl-CoA. ATP + 2-Succinylbenzoate + CoA <=> AMP + Diphosphate + 2-Succinylbenzoyl-CoA (R04030, EC 6.2.1.26). Catalysed by o-succinylbenzoate---CoA ligase: menE (WSWS_01628).
6) 2-Succinylbenzoyl-CoA <=> 1,4-Dihydroxy-2-naphthoyl-CoA. 2-Succinylbenzoyl-CoA <=> 1,4-Dihydroxy-2-naphthoyl-CoA + H2O (R07263, EC 4.1.3.36). Catalysed by naphthoate synthase: menB (WSWS_01627).
7) 1,4-Dihydroxy-2-naphthoyl-CoA <=> 1,4-Dihydroxy-2-naphthoate. 1,4-Dihydroxy-2-naphthoyl-CoA + H2O <=> 1,4-Dihydroxy-2-naphthoate + CoA (R07262, EC 3.1.2.28). Catalysed by 1,4-dihydroxy-2-naphthoyl-CoA hydrolase: menI (WSWS_01626).
8) 1,4-Dihydroxy-2-naphthoate + all-trans-Polyprenyl diphosphate <=> Demethylmenaquinol. all-trans-Polyprenyl diphosphate + 1,4-Dihydroxy-2-naphthoate <=> Demethylmenaquinol + Diphosphate + CO2 (R10757, EC 2.5.1.74). Catalysed by 1,4-dihydroxy-2-naphthoate polyprenyltransferase: menA (WSWS_01569).
9) Demethylmenaquinol <=> Menaquinol. Demethylmenaquinol + S-Adenosyl-L-methionine <=> Menaquinol + S-Adenosyl-L-homocysteine (R09736, EC 2.1.1.163). Catalysed by demethylmenaquinone methyltransferase / 2-methoxy-6-polyprenyl-1,4-benzoquinol methylase: coq5 (WSWS_01625).

## Reaction sequence 4
1) ADP <=> dADP. dADP + Thioredoxin disulfide + H2O <=> Thioredoxin + ADP (R02017, EC 1.17.4.1). Catalysed by ribonucleoside-diphosphate reductase alpha chain: nrdA (WSWS_00344); ribonucleoside-diphosphate reductase beta chain: nrdB (WSWS_00345).
2) dADP <=> dATP. ATP + dADP <=> ADP + dATP (R01137, EC 2.7.4.6). Catalysed by nucleoside-diphosphate kinase: WSWS_00587.
3) New starting compound: GDP <=> dGDP. dGDP + Thioredoxin disulfide + H2O <=> GDP + Thioredoxin (R02019, EC 1.17.4.1). Catalysed by ribonucleoside-diphosphate reductase alpha chain: nrdA; ribonucleoside-diphosphate reductase beta chain: nrdB.
4) dGDP <=> dGTP. ATP + dGDP <=> ADP + dGTP (R01857, EC 2.7.4.6). Catalysed by nucleoside-diphosphate kinase: WSWS_00587.
5) New starting compound: CDP <=> dCDP. dCDP + Thioredoxin disulfide + H2O <=> Thioredoxin + CDP (R02024, EC 1.17.4.1). Catalysed by ribonucleoside-diphosphate reductase alpha chain: nrdA; ribonucleoside-diphosphate reductase beta chain: nrdB.
6) dCDP <=> dCTP. ATP + dCDP <=> ADP + dCTP (R02326, EC 2.7.4.6). Catalysed by nucleoside-diphosphate kinase: WSWS_00587.
7) New starting compound: UDP <=> dUDP. dUDP + Thioredoxin disulfide + H2O <=> Thioredoxin + UDP (R02018, EC 1.17.4.1). Catalysed by ribonucleoside-diphosphate reductase alpha chain: nrdA; ribonucleoside-diphosphate reductase beta chain: nrdB.
8) dUDP <=> dUTP. ATP + dUDP <=> ADP + dUTP (R02331, EC 2.7.4.6). Catalysed by nucleoside-diphosphate kinase: WSWS_00587.

## Reaction sequence 5
1) D-Fructose 6-phosphate <=> D-Glucosamine 6-phosphate. L-Glutamine + D-Fructose 6-phosphate <=> L-Glutamate + D-Glucosamine 6-phosphate (R00768, EC 2.6.1.16). Catalysed by glutamine---fructose-6-phosphate transaminase (isomerizing): glmS (WSWS_01062).
2) D-Glucosamine 6-phosphate <=> alpha-D-Glucosamine 1-phosphate. alpha-D-Glucosamine 1-phosphate <=> D-Glucosamine 6-phosphate (R02060, EC 5.4.2.10). Catalysed by phosphoglucosamine mutase: glmM (WSWS_01136).
3) alpha-D-Glucosamine 1-phosphate <=> N-Acetyl-alpha-D-glucosamine 1-phosphate. Acetyl-CoA + alpha-D-Glucosamine 1-phosphate <=> CoA + N-Acetyl-alpha-D-glucosamine 1-phosphate (R05332, EC 2.3.1.157). Catalysed by bifunctional UDP-N-acetylglucosamine pyrophosphorylase / glucosamine-1-phosphate N-acetyltransferase: glmU (WSWS_00187).
4) N-Acetyl-alpha-D-glucosamine 1-phosphate <=> UDP-N-acetyl-alpha-D-glucosamine. UTP + N-Acetyl-alpha-D-glucosamine 1-phosphate <=> Diphosphate + UDP-N-acetyl-alpha-D-glucosamine (R00416, EC 2.7.7.23). Catalysed by bifunctional UDP-N-acetylglucosamine pyrophosphorylase / glucosamine-1-phosphate N-acetyltransferase: glmU.
5) UDP-N-acetyl-alpha-D-glucosamine <=> UDP-N-acetyl-3-(1-carboxyvinyl)-D-glucosamine. Phosphoenolpyruvate + UDP-N-acetyl-alpha-D-glucosamine <=> UDP-N-acetyl-3-(1-carboxyvinyl)-D-glucosamine + Orthophosphate (R00660, EC 2.5.1.7). Catalysed by UDP-N-acetylglucosamine 1-carboxyvinyltransferase: murA (WSWS_01378).
6) UDP-N-acetyl-3-(1-carboxyvinyl)-D-glucosamine <=> UDP-N-acetylmuramate. UDP-N-acetylmuramate + NAD+ <=> UDP-N-acetyl-3-(1-carboxyvinyl)-D-glucosamine + NADH + H+ (R03191, EC 1.3.1.98). Catalysed by UDP-N-acetylmuramate dehydrogenase: murB (WSWS_01140). Alternatively: UDP-N-acetylmuramate + NADP+ <=> UDP-N-acetyl-3-(1-carboxyvinyl)-D-glucosamine + NADPH + H+ (R03192, EC 1.3.1.98). Catalysed by UDP-N-acetylmuramate dehydrogenase: murB.

## Reaction sequence 6
1) Glycerone phosphate <=> D-Glyceraldehyde 3-phosphate. D-Glyceraldehyde 3-phosphate <=> Glycerone phosphate (R01015, EC 5.3.1.1). Catalysed by triosephosphate isomerase (TIM): tpiA (WSWS_00449), WSWS_01240.
2) D-Glyceraldehyde 3-phosphate <=> 3-Phospho-D-glyceroyl phosphate. D-Glyceraldehyde 3-phosphate + Orthophosphate + NAD+ <=> 3-Phospho-D-glyceroyl phosphate + NADH + H+ (R01061, EC 1.2.1.12). Catalysed by glyceraldehyde 3-phosphate dehydrogenase (phosphorylating): gapA (WSWS_01231).
3) 3-Phospho-D-glyceroyl phosphate <=> 3-Phospho-D-glycerate. ATP + 3-Phospho-D-glycerate <=> ADP + 3-Phospho-D-glyceroyl phosphate (R01512, EC 2.7.2.3). Catalysed by phosphoglycerate kinase: WSWS_01230.
4) 3-Phospho-D-glycerate <=> 2-Phospho-D-glycerate. 2-Phospho-D-glycerate <=> 3-Phospho-D-glycerate (R01518, EC 5.4.2.11). Catalysed by 2,3-bisphosphoglycerate-dependent phosphoglycerate mutase: pgaM (WSWS_01338).
5) 2-Phospho-D-glycerate <=> Phosphoenolpyruvate. 2-Phospho-D-glycerate <=> Phosphoenolpyruvate + H2O (R00658, EC 4.2.1.11). Catalysed by enolase 1/2/3: WSWS_01239.
6) Phosphoenolpyruvate <=> Pyruvate. ATP + Pyruvate <=> ADP + Phosphoenolpyruvate (R00200, EC 2.7.1.40). Catalysed by pyruvate kinase: WSWS_00465.

## Reaction sequence 7
1) UDP <=> dUDP. Reaction R02018 (nrdA, nrdB), as in step 7 of reaction sequence 4.
2) dUDP <=> dUTP. Reaction R02331 (WSWS_00587), as in step 8 of reaction sequence 4.
3) dUTP <=> dUMP. dUTP + H2O <=> dUMP + Diphosphate (R02100, EC 3.6.1.23). Catalysed by dUTP diphosphatase: WSWS_01346.
4) dUMP <=> dTMP. dUMP + 5,10-Methylenetetrahydrofolate <=> Dihydrofolate + dTMP (R02101, EC 2.1.1.45). Catalysed by thymidylate synthase: thyA (WSWS_01495).
5) dTMP <=> dTDP. ATP + dTMP <=> ADP + dTDP (R02094, EC 2.7.4.9). Catalysed by dTMP kinase: WSWS_00085.
6) dTDP <=> dTTP. ATP + dTDP <=> ADP + dTTP (R02093, EC 2.7.4.6). Catalysed by nucleoside-diphosphate kinase: WSWS_00587.

## Reaction sequence 8
1) IMP <=> Xanthosine 5'-phosphate. IMP + NAD+ + H2O <=> Xanthosine 5'-phosphate + NADH + H+ (R01130, EC 1.1.1.205). Catalysed by IMP dehydrogenase: guaB (WSWS_00911).
2) Xanthosine 5'-phosphate <=> GMP. ATP + Xanthosine 5'-phosphate + Ammonia <=> AMP + Diphosphate + GMP (R01230, EC 6.3.5.2). Catalysed by GMP synthase (glutamine-hydrolysing): guaA (WSWS_01601). Alternatively: ATP + Xanthosine 5'-phosphate + L-Glutamine + H2O <=> AMP + Diphosphate + GMP + L-Glutamate (R01231, EC 6.3.5.2). Catalysed by GMP synthase (glutamine-hydrolysing): guaA.
3) GMP <=> GDP. ATP + GMP <=> ADP + GDP (R00332, EC 2.7.4.8). Catalysed by guanylate kinase: WSWS_00244, WSWS_01200.
4) GDP <=> GTP. ATP + GDP <=> ADP + GTP (R00330, EC 2.7.4.6). Catalysed by nucleoside-diphosphate kinase: WSWS_00587.

## Reaction sequence 9
1) UMP <=> UDP. ATP + UMP <=> ADP + UDP (R00158, EC 2.7.4.22). Catalysed by uridylate kinase: pyrH (WSWS_00838).
2) UDP <=> UTP. ATP + UDP <=> ADP + UTP (R00156, EC 2.7.4.6). Catalysed by nucleoside-diphosphate kinase: WSWS_00587.
3) UTP <=> CTP. ATP + UTP + Ammonia <=> ADP + Orthophosphate + CTP (R00571, EC 6.3.4.2). Catalysed by CTP synthase: pyrG (WSWS_01438). Alternatively: ATP + UTP + L-Glutamine + H2O <=> ADP + Orthophosphate + CTP + L-Glutamate (R00573, EC 6.3.4.2). Catalysed by CTP synthase: pyrG.
4) CTP <=> CDP. ATP + CDP <=> ADP + CTP (R00570, EC 2.7.4.6). Catalysed by nucleoside-diphosphate kinase: WSWS_00587.

## Reaction sequence 10
1) beta-D-Glucose 6-phosphate <=> D-Glucono-1,5-lactone 6-phosphate. beta-D-Glucose 6-phosphate + NADP+ <=> D-Glucono-1,5-lactone 6-phosphate + NADPH + H+ (R02736, EC 1.1.1.363, 1.1.1.49). Catalysed by glucose-6-phosphate 1-dehydrogenase: g6pD (WSWS_00185). Alternatively: beta-D-Glucose 6-phosphate + NAD+ <=> D-Glucono-1,5-lactone 6-phosphate + NADH + H+ (R10907, EC 1.1.1.363). Catalysed by glucose-6-phosphate 1-dehydrogenase: g6pD.
2) D-Glucono-1,5-lactone 6-phosphate <=> 6-Phospho-D-gluconate. D-Glucono-1,5-lactone 6-phosphate + H2O <=> 6-Phospho-D-gluconate (R02035, EC 3.1.1.31). Catalysed by 6-phosphogluconolactonase: WSWS_00854.
3) 6-Phospho-D-gluconate <=> D-Ribulose 5-phosphate. 6-Phospho-D-gluconate + NADP+ <=> D-Ribulose 5-phosphate + CO2 + NADPH + H+ (R01528, EC 1.1.1.44). Catalysed by 6-phosphogluconate dehydrogenase: gntZ (WSWS_00890), WSWS_01442. Alternatively: 6-Phospho-D-gluconate + NAD+ <=> D-Ribulose 5-phosphate + CO2 + NADH + H+ (R10221, EC 1.1.1.343). Catalysed by 6-phosphogluconate dehydrogenase: gntZ, WSWS_01442.

## Reaction sequence 11
1) Pantothenate <=> D-4'-Phosphopantothenate. ATP + Pantothenate <=> ADP + D-4'-Phosphopantothenate (R03018, EC 2.7.1.33). Catalysed by type I pantothenate kinase: coaA (WSWS_00302).
2) D-4'-Phosphopantothenate <=> (R)-4'-Phosphopantothenoyl-L-cysteine. CTP + D-4'-Phosphopantothenate + L-Cysteine <=> CMP + Diphosphate + (R)-4'-Phosphopantothenoyl-L-cysteine (R04231, EC 6.3.2.5). Catalysed by phosphopantothenoylcysteine decarboxylase / phosphopantothenate---cysteine ligase: WSWS_01083.
3) (R)-4'-Phosphopantothenoyl-L-cysteine <=> Pantetheine 4'-phosphate. (R)-4'-Phosphopantothenoyl-L-cysteine <=> Pantetheine 4'-phosphate + CO2 (R03269, EC 4.1.1.36). Catalysed by phosphopantothenoylcysteine decarboxylase / phosphopantothenate---cysteine ligase: WSWS_01083.
4) Pantetheine 4'-phosphate <=> Dephospho-CoA. ATP + Pantetheine 4'-phosphate <=> Diphosphate + Dephospho-CoA (R03035, EC 2.7.7.3). Catalysed by pantetheine-phosphate adenylyltransferase: coaD (WSWS_00527).
5) Dephospho-CoA <=> CoA. ATP + Dephospho-CoA <=> ADP + CoA (R00130, EC 2.7.1.24). Catalysed by dephospho-CoA kinase: coaE (WSWS_00621).

## Reaction sequence 12
1) IMP <=> N6-(1,2-Dicarboxyethyl)-AMP. GTP + IMP + L-Aspartate <=> GDP + Orthophosphate + N6-(1,2-Dicarboxyethyl)-AMP (R01135, EC 6.3.4.4). Catalysed by adenylosuccinate synthase: purA (WSWS_00327).
2) N6-(1,2-Dicarboxyethyl)-AMP <=> AMP. N6-(1,2-Dicarboxyethyl)-AMP <=> Fumarate + AMP (R01083, EC 4.3.2.2). Catalysed by adenylosuccinate lyase: purB.
3) AMP <=> ADP. ATP + AMP <=> 2 ADP (R00127, EC 2.7.4.3). Catalysed by adenylate kinase: WSWS_00117.
4) ADP <=> ATP. ATP + NDP <=> ADP + Nucleoside triphosphate (R00331, EC 2.7.4.6). Catalysed by nucleoside-diphosphate kinase: WSWS_00587.

## Reaction sequence 13
1) Tetrahydrofolate <=> 5,10-Methylenetetrahydrofolate. 5,10-Methylenetetrahydrofolate + Glycine + H2O <=> Tetrahydrofolate + L-Serine (R00945, EC 2.1.2.1). Catalysed by glycine hydroxymethyltransferase: glyA (WSWS_00054).
2) 5,10-Methylenetetrahydrofolate <=> 5,10-Methenyltetrahydrofolate. 5,10-Methylenetetrahydrofolate + NADP+ <=> 5,10-Methenyltetrahydrofolate + NADPH (R01220, EC 1.5.1.5). Catalysed by methylenetetrahydrofolate dehydrogenase (NADP+) / methenyltetrahydrofolate cyclohydrolase: folD (WSWS_01208).
3) 5,10-Methenyltetrahydrofolate <=> 10-Formyltetrahydrofolate. 5,10-Methenyltetrahydrofolate + H2O <=> 10-Formyltetrahydrofolate + H+ (R01655, EC 3.5.4.9). Catalysed by methylenetetrahydrofolate dehydrogenase (NADP+) / methenyltetrahydrofolate cyclohydrolase: folD.
4) 10-Formyltetrahydrofolate <=> Tetrahydrofolate. Tetrahydrofolate + Formate + ATP <=> ADP + Orthophosphate + 10-Formyltetrahydrofolate (R00943, EC 6.3.4.3). Catalysed by formate--tetrahydrofolate ligase: WSWS_00402.

## Reaction sequence 14
1) D-Galactose <=> alpha-D-Galactose (R10619, EC 5.1.3.3). Catalysed by aldose 1-epimerase: WSWS_01263.
2) alpha-D-Galactose <=> alpha-D-Galactose 1-phosphate. ATP + alpha-D-Galactose <=> ADP + alpha-D-Galactose 1-phosphate (R01092, EC 2.7.1.6). Catalysed by galactokinase: galK (WSWS_01512).
3) alpha-D-Galactose 1-phosphate + UDP-glucose <=> UDP-alpha-D-galactose + D-Glucose 1-phosphate. UDP-glucose + alpha-D-Galactose 1-phosphate <=> D-Glucose 1-phosphate + UDP-alpha-D-galactose (R00955, EC 2.7.7.12). Catalysed by UDPglucose--hexose-1-phosphate uridylyltransferase: galT (WSWS_01511).
4) UDP-alpha-D-galactose <=> UDP-glucose. UDP-glucose <=> UDP-alpha-D-galactose (R00291, EC 5.1.3.2). Catalysed by UDP-glucose 4-epimerase: galE (WSWS_00090).

## Reaction sequence 15 (genes listed for only part of it)
1) Acetyl-CoA <=> Malonyl-CoA. ATP + Acetyl-CoA + HCO3- <=> ADP + Orthophosphate + Malonyl-CoA (R00742, EC 6.4.1.2). Catalysed by acetyl-CoA carboxylase, biotin carboxylase subunit: accC (WSWS_00366); acetyl-CoA carboxylase carboxyl transferase subunit alpha: accA (WSWS_00368); acetyl-CoA carboxylase carboxyl transferase subunit beta: accD (WSWS_00367); acetyl-CoA carboxylase biotin carboxyl carrier protein: WSWS_00364.
2) Malonyl-CoA <=> Malonyl-[acyl-carrier protein]. Malonyl-CoA + Acyl-carrier protein <=> CoA + Malonyl-[acyl-carrier protein] (R01626, EC 2.3.1.39). Catalysed by [acyl-carrier-protein] S-malonyltransferase: fabD (WSWS_00361).
3) From the substrate of step 1: Acetyl-CoA <=> Acetyl-[acyl-carrier protein]. Reaction R01624.
4) Acetyl-[acyl-carrier protein] + Malonyl-[acyl-carrier protein] <=> Acetoacetyl-[acp]. Reaction R04355 (fabF), as in step 1 of reaction sequence 1.
* Alternative to steps 3-4: Acetyl-CoA + Malonyl-[acyl-carrier protein] <=> Acetoacetyl-[acp]. Acetyl-CoA + Malonyl-[acyl-carrier protein] <=> Acetoacetyl-[acp] + CoA + CO2 (R10707, EC 2.3.1.180). Catalysed by 3-oxoacyl-[acyl-carrier-protein] synthase III: fabH (WSWS_00358), WSWS_01244.

## Reaction sequence 16
1) D-Glucose 1-phosphate <=> dTDP-glucose. dTTP + D-Glucose 1-phosphate <=> Diphosphate + dTDP-glucose (R02328, EC 2.7.7.24). Catalysed by glucose-1-phosphate thymidylyltransferase: rfbA (WSWS_00219).
2) dTDP-glucose <=> dTDP-4-oxo-6-deoxy-D-glucose. dTDP-glucose <=> dTDP-4-oxo-6-deoxy-D-glucose + H2O (R06513, EC 4.2.1.46). Catalysed by dTDP-glucose 4,6-dehydratase: rfbB (WSWS_00221).
3) dTDP-4-oxo-6-deoxy-D-glucose <=> dTDP-4-dehydro-beta-L-rhamnose (R06514, EC 5.1.3.13). Catalysed by dTDP-4-dehydrorhamnose 3,5-epimerase: rfbC (WSWS_00220).
4) dTDP-4-dehydro-beta-L-rhamnose <=> dTDP-L-rhamnose. dTDP-L-rhamnose + NADP+ <=> dTDP-4-dehydro-beta-L-rhamnose + NADPH + H+ (R02777, EC 1.1.1.133). Catalysed by dTDP-4-dehydrorhamnose reductase: rfbD (WSWS_00222).

## Reaction sequence 17
1) 5-(2-Hydroxyethyl)-4-methylthiazole <=> 4-Methyl-5-(2-phosphooxyethyl)thiazole. ATP + 5-(2-Hydroxyethyl)-4-methylthiazole <=> ADP + 4-Methyl-5-(2-phosphooxyethyl)thiazole (R04448, EC 2.7.1.50). Catalysed by hydroxyethylthiazole kinase: thiM (WSWS_00347).
2) New starting compound: 4-Amino-5-hydroxymethyl-2-methylpyrimidine <=> 4-Amino-2-methyl-5-(phosphooxymethyl)pyrimidine. ATP + 4-Amino-5-hydroxymethyl-2-methylpyrimidine <=> ADP + 4-Amino-2-methyl-5-(phosphooxymethyl)pyrimidine (R03471, EC 2.7.1.49). Catalysed by hydroxymethylpyrimidine/phosphomethylpyrimidine kinase: thiD (WSWS_00040), WSWS_00348.

This pathway is Metabolic pathways - Weissella soli.
KEGG pathway wso01100
Class: Pathway map
